Glycerophospholipid metabolism in an organism or community that the file does not name
Subsystem of AlgaGEM (anvasquezre/cobrapy_pipeline), a genome-scale metabolic model of an organism or community that the file does not name. It holds 27 reactions and 34 genes.

1. CHLREDRAFT_111927 hypothetical protein  [SP:A8I446_CHLRE] (R01026_c)
   Acetylcholine + H2O_c -> Choline + Acetate_c  (cytosol)
   Genes: CHLREDRAFT_111927

2. phospholipase D alpha 2 / PLD alpha 2 (PLDALPHA2) (PLD2) / choline phosphatase 2 (R01310_c), EC 3.1.4.4
   Phosphatidylcholine + H2O_c -> Phosphatidate + Choline  (cytosol)
   Genes: At1g52570 or At1g55180 or At2g42010 or At3g05630 or At3g15730 or At4g11840 or At4g11850 or At5g25370

3. phosphatidate cytidylyltransferase / CDP-diglyceride synthetase (CDS1) (R01799_c), EC 2.7.7.41
   CTP_c + Phosphatidate -> Pyrophosphate_c + CDP-diacylglycerol  (cytosol)
   Genes: CHLREDRAFT_128536

4. phosphatidylglycerolphosphate synthase (PGS1) (R01801_c), EC 2.7.8.5
   CDP-diacylglycerol + sn-Glycerol 3-phosphate -> CMP + Phosphatidylglycerophosphate  (cytosol)
   Genes: CHLREDRAFT_194257

5. CDP-diacylglycerol--inositol 3-phosphatidyltransferase / phosphatidylinositol synthase (PIS1) (R01802_c), EC 2.7.8.11
   CDP-diacylglycerol + myo-Inositol -> CMP + 1-Phosphatidyl-D-myo-inositol  (cytosol)
   Genes: CHLREDRAFT_186369

6. CHLREDRAFT_177689 phosphatidylglycerophosphate synthase-like protein  [SP:A8JAW5_CHLRE] (R02030_c)
   Phosphatidylglycerol + CDP-diacylglycerol -> Cardiolipin + CMP  (cytosol)
   Genes: CHLREDRAFT_177689

7. diacylglycerol kinase (ATDGK1) (R02240_c), EC 2.7.1.107
   ATP_c + 1,2-Diacyl-sn-glycerol -> ADP_c + Phosphatidate  (cytosol)
   Genes: CHLREDRAFT_142643

8. CHLREDRAFT_144069 hypothetical protein  [SP:A8IFL3_CHLRE] (R02747_c)
   2-Acyl-sn-glycero-3-phosphocholine + H2O_c -> sn-glycero-3-Phosphocholine + Fatty acid  (cytosol)
   Genes: CHLREDRAFT_144069

9. glycerophosphoryl diester phosphodiesterase family protein (R01030_c), EC 3.1.4.46
   sn-glycero-3-Phosphocholine + H2O_c -> Choline + sn-Glycerol 3-phosphate  (cytosol)
   Genes: CHLREDRAFT_100701 or CHLREDRAFT_115518 or CHLREDRAFT_182137

10. dihydroxyacetone 3-phosphate reductase (dhaprd) (R00842_c), EC 1.1.1.8
   sn-Glycerol 3-phosphate + NAD+ <-> Glycerone phosphate_c + NADH + H+_c  (cytosol)
   Genes: CHLREDRAFT_146945 or CHLREDRAFT_146946 or CHLREDRAFT_96789

11. glycerol-3-phosphate dehydrogenase, putative (R00848_c), EC 1.1.99.5
   sn-Glycerol 3-phosphate + FAD <-> Glycerone phosphate_c + FADH2  (cytosol)
   Genes: CHLREDRAFT_187997

12. short-chain dehydrogenase/reductase family protein (R02756_c), EC 1.1.1.101
   Acylglycerone phosphate + NADPH + H+_c -> 1-Acyl-sn-glycerol 3-phosphate + NADP+  (cytosol)
   Genes: CHLREDRAFT_140553

13. phospholipid/glycerol acyltransferase family protein (R02241_c), EC 2.3.1.51
   1-Acyl-sn-glycerol 3-phosphate + Acyl-CoA -> Phosphatidate + CoA_c  (cytosol)
   Genes: CHLREDRAFT_174358

14. glycerol-3-phosphate acyltransferase, chloroplast (ATS1) (R00851_c), EC 2.3.1.15
   sn-Glycerol 3-phosphate + Acyl-CoA -> 1-Acyl-sn-glycerol 3-phosphate + CoA_c  (cytosol)
   Genes: At1g32200

15. branched chain alpha-keto acid dehydrogenase E2 subunit (din3) (R06872_c), EC 2.3.1.-
   sn-Glycerol 3-phosphate + Acyl-CoA -> 2-Acyl-sn-glycerol 3-phosphate + CoA_c  (cytosol)
   Genes: CHLREDRAFT_165799 or CHLREDRAFT_173749 or CHLREDRAFT_76671

16. CHLREDRAFT_144069 hypothetical protein  [SP:A8IFL3_CHLRE] (R03417_c)
   2-Acyl-sn-glycero-3-phosphoethanolamine + H2O_c -> Fatty acid + sn-glycero-3-Phosphoethanolamine  (cytosol)
   Genes: CHLREDRAFT_144069

17. glycerophosphoryl diester phosphodiesterase family protein (R01470_c), EC 3.1.4.46
   sn-glycero-3-Phosphoethanolamine + H2O_c -> Ethanolamine + sn-Glycerol 3-phosphate  (cytosol)
   Genes: CHLREDRAFT_100701 or CHLREDRAFT_115518 or CHLREDRAFT_182137

18. ethanolamine kinase  [SP:A8J2J5_CHLRE] (R01468_c)
   ATP_c + Ethanolamine -> ADP_c + Ethanolamine phosphate  (cytosol)
   Genes: CHLREDRAFT_118793

19. phosphoethanolamine N-methyltransferase 2, putative (NMT2) (R02037_c), EC 2.1.1.103
   S-Adenosyl-L-methionine + Ethanolamine phosphate -> S-Adenosyl-L-homocysteine + N-Methylethanolamine phosphate  (cytosol)
   Genes: At1g48600

20. phosphoethanolamine N-methyltransferase 2, putative (NMT2) (R06868_c), EC 2.1.1.103
   S-Adenosyl-L-methionine + N-Methylethanolamine phosphate -> S-Adenosyl-L-homocysteine + Phosphodimethylethanolamine  (cytosol)
   Genes: At1g48600

21. phosphoethanolamine N-methyltransferase 2, putative (NMT2) (R06869_c), EC 2.1.1.103
   S-Adenosyl-L-methionine + Phosphodimethylethanolamine -> S-Adenosyl-L-homocysteine + Choline phosphate  (cytosol)
   Genes: At1g48600

22. ethanolamine-phosphate cytidylyltransferase, putative / phosphorylethanolamine transferase, putative / CTP:phosphoethanolamine cytidylyltransferase, putative (R02038_c), EC 2.7.7.14
   CTP_c + Ethanolamine phosphate -> Pyrophosphate_c + CDP-ethanolamine  (cytosol)
   Genes: CHLREDRAFT_136865

23. aminoalcoholphosphotransferase (AAPT1) (R02057_c), EC 2.7.8.1
   CDP-ethanolamine + 1,2-Diacyl-sn-glycerol -> CMP + Phosphatidylethanolamine  (cytosol)
   Genes: CHLREDRAFT_79396

24. phospholipase D alpha 2 / PLD alpha 2 (PLDALPHA2) (PLD2) / choline phosphatase 2 (R02051_c), EC 3.1.4.4
   Phosphatidylethanolamine + H2O_c -> Ethanolamine + Phosphatidate  (cytosol)
   Genes: At1g52570 or At1g55180 or At2g42010 or At3g05630 or At3g15730 or At4g11840 or At4g11850 or At5g25370

25. phosphatidyl serine synthase family protein (R07376_c)
   Phosphatidylethanolamine + L-Serine_c -> Phosphatidylserine + Ethanolamine  (cytosol)
   Genes: At1g15110

26. phosphatidylserine decarboxylase (R02055_c), EC 4.1.1.65
   Phosphatidylserine -> Phosphatidylethanolamine + CO2_c  (cytosol)
   Genes: CHLREDRAFT_179976

27. CHLREDRAFT_177689 phosphatidylglycerophosphate synthase-like protein  [SP:A8JAW5_CHLRE] (R07390_c)
   2 Phosphatidylglycerol -> Cardiolipin + Glycerol  (cytosol)
   Genes: CHLREDRAFT_177689